One subsystem of Lactobacillus plantarum strain FlyG8.1.2 (Tjmoutinho/Lactobacillus), a genome-scale metabolic model of Lactiplantibacillus plantarum: 16 reactions and 16 genes.
The model file names no subsystems; reactions are grouped by the subsystem or pathway that their identifiers have in BiGG, VMH, KEGG or MetaCyc, so a group may be only a fragment of its pathway.

1. ATP:shikimate 3-phosphotransferase, EC 2.7.1.71
   ATP + Shikimate <=> ADP + H+ + 3-phosphoshikimate  (cytosol)
   Genes: 1590_._605_._peg_._2596

2. Phosphoenolpyruvate:3-phosphoshikimate 5-O-(1-carboxyvinyl)-transferase, EC 2.5.1.19
   Phosphoenolpyruvate + 3-phosphoshikimate => Phosphate + 5-O--1-Carboxyvinyl-3-phosphoshikimate  (cytosol)

3. 5-O-(1-Carboxyvinyl)-3-phosphoshikimate phosphate-lyase (chorismate-forming), EC 4.2.3.5
   5-O--1-Carboxyvinyl-3-phosphoshikimate => Phosphate + Chorismate  (cytosol)
   Genes: 1590_._605_._peg_._2601

4. Chorismate pyruvate-lyase (amino-accepting), EC 4.1.3.27
   L-Glutamine + Chorismate => Pyruvate + L-Glutamate + H+ + Anthranilate  (cytosol)
   Genes: 1590_._605_._peg_._86

5. N-(5-Phospho-D-ribosyl)anthranilate:pyrophosphate phosphoribosyl-transferase, EC 2.4.2.18
   Anthranilate + PRPP => PPi + H+ + N-5-phosphoribosyl-anthranilate  (cytosol)
   Genes: 1590_._605_._peg_._88

6. N-(5-Phospho-beta-D-ribosyl)anthranilate ketol-isomerase, EC 5.3.1.24
   N-5-phosphoribosyl-anthranilate <=> 1-(2-carboxyphenylamino)-1-deoxyribulose 5-phosphate  (cytosol)
   Genes: 1590_._605_._peg_._90

7. 1-(2-Carboxyphenylamino)-1-deoxy-D-ribulose-5-phosphate carboxy-lyase(cyclizing), EC 4.1.1.48
   H+ + 1-(2-carboxyphenylamino)-1-deoxyribulose 5-phosphate => H2O + CO2 + Indoleglycerol phosphate  (cytosol)
   Genes: 1590_._605_._peg_._89

8. (1S,2R)-1-C-(indol-3-yl)glycerol 3-phosphate D-glyceraldehyde-3-phosphate-lyase, EC 4.1.2.8, 4.2.1.20
   Indoleglycerol phosphate <=> Glyceraldehyde3-phosphate + indol  (cytosol)
   Genes: 1590_._605_._peg_._91 and 1590_._605_._peg_._92

9. L-serine hydro-lyase (adding indole; L-tryptophan-forming), EC 4.2.1.122, 4.2.1.20
   L-Serine + indol => H2O + L-Tryptophan  (cytosol)
   Genes: 1590_._605_._peg_._91 and 1590_._605_._peg_._92

10. chorismate pyruvate-lyase (amino-accepting; anthranilate-forming), EC 4.1.3.27
   NH3 + Chorismate => H2O + Pyruvate + H+ + Anthranilate  (cytosol)
   Genes: 1590_._605_._peg_._86

11. Prephenate:NAD+ oxidoreductase(decarboxylating), EC 1.3.1.12
   NAD + Prephenate => NADH + CO2 + p-hydroxyphenylpyruvate  (cytosol)
   Genes: 1590_._605_._peg_._2597

12. Prephenate:NADP+ oxidoreductase(decarboxylating), EC 1.3.1.13
   NADP + Prephenate => NADPH + CO2 + p-hydroxyphenylpyruvate  (cytosol)
   Genes: 1590_._605_._peg_._2597

13. Shikimate:NADP+ 3-oxidoreductase, EC 1.1.1.25, 1.1.1.282
   NADP + Shikimate <=> NADPH + H+ + 3-Dehydroshikimate  (cytosol)
   Genes: 1590_._605_._peg_._365 or 1590_._605_._peg_._368 or 1590_._605_._peg_._369

14. Phosphoenolpyruvate:D-erythrose-4-phosphate C-(1-carboxyvinyl)transferase (phosphate hydrolysing, 2-carboxy-2-oxoethyl-forming), EC 2.5.1.54, 4.1.2.15
   H2O + Phosphoenolpyruvate + D-Erythrose4-phosphate => Phosphate + DAHP  (cytosol)
   Genes: 1590_._605_._peg_._1236

15. 2-Dehydro-3-deoxy-D-arabino-heptonate 7-phosphate phosphate-lyase (cyclyzing), EC 4.2.3.4
   DAHP => Phosphate + 5-Dehydroquinate  (cytosol)
   Genes: 1590_._605_._peg_._1237

16. 3-Dehydroquinate hydro-lyase, EC 4.2.1.10
   5-Dehydroquinate => H2O + 3-Dehydroshikimate  (cytosol)
   Genes: 1590_._605_._peg_._363 or 1590_._605_._peg_._364

Subsystem: Phenylalanine, tyrosine and tryptophan biosynthesis